A KEGG organism pathway
Organism: Lactobacillus helveticus H9 (Prokaryotes > Bacteria > Bacilli > Lactobacillus)
Genes are placed on KEGG's reference pathway by orthology. The organism may not use every step.

Reactions:
- Cob(II)yrinate a,c diamide => Adenosyl cobyrinate a,c diamide. 2 ATP + 2 Cob(II)yrinate a,c diamide + [Reduced NADPH---hemoprotein reductase] <=> 2 Triphosphate + 2 Adenosyl cobyrinate a,c diamide + [Oxidized NADPH---hemoprotein reductase] (R12184, EC 2.5.1.17). Catalysed by cob(I)alamin adenosyltransferase: LBH_0031.
- Cob(I)yrinate a,c diamide => Adenosyl cobyrinate a,c diamide. Cob(I)yrinate a,c diamide + ATP <=> Adenosyl cobyrinate a,c diamide + Triphosphate (R05220, EC 2.5.1.17). Catalysed by cob(I)alamin adenosyltransferase: LBH_0031.
- Cob(I)alamin => Cobamide coenzyme. ATP + Cob(I)alamin <=> Triphosphate + Cobamide coenzyme (R01492, EC 2.5.1.17). Catalysed by cob(I)alamin adenosyltransferase: LBH_0031.
- Cobinamide => Adenosyl cobinamide. ATP + Cobinamide <=> Triphosphate + Adenosyl cobinamide (R07268, EC 2.5.1.17). Catalysed by cob(I)alamin adenosyltransferase: LBH_0031.

This pathway is Porphyrin metabolism - Lactobacillus helveticus H9.
KEGG pathway lhh00860
Class: Metabolism > Metabolism of cofactors and vitamins

Porphyrins are a group of chemical compounds with the backbone ring structure consisting of four linked pyrrole units. Metal complexes of porphyrins, as well as those of corrinoids with the one-carbon shorter ring structure, play important biological roles. They include iron-containing heme, magnesium-containing chlorophyll, nickel-containing coenzyme F430 and cobalt-containing cobamide (such as vitamin B12 coenzyme) as shown in this map.
